L-methionine biosynthesis I in an organism or community that the file does not name
Subsystem of output_pathwaytools_CFT073 (PaulineGHG/aucomana), a genome-scale metabolic model of an organism or community that the file does not name. It holds 5 reactions and 6 genes.

reaction | equation | compartment | EC | gene rule | PMID
Homoserine O-succinyltransferase | L-homoserine + succinyl-CoA -> O-succinyl-L-homoserine + CoA | cytosol | - | c4970 | -
Cystathionine gamma-synthase | O-succinyl-L-homoserine + L-cysteine <-> L-cystathionine + H+ + succinate | cytosol | - | c4892 | -
Cystathionine beta-lyase | L-cystathionine + H2O -> L-homocysteine + pyruvate + ammonium | cytosol | - | (c3742) or (c3407) | -
5-methyltetrahydropteroyltriglutamate-- homocysteine methyltransferase | 5-methyltetrahydropteroyl tri-L-glutamate + L-homocysteine -> tetrahydropteroyl tri-L-glutamate + L-methionine | cytosol | - | c4751 | -
5-methyltetrahydrofolate--homocysteine methyltransferase | L-homocysteine + a 5-methyltetrahydrofolate -> L-methionine + a tetrahydrofolate | cytosol | - | c4976 | -

Genes: c3742, c3407, c4751, c4976, c4970, c4892